Reactions with no subsystem in Gluconacetobacter diazotrophicus (strain ATCC 49037 / DSM 5601 / PAl5) (part 2 of 6)
Subsystem of Path2Models BMID000000141568, a genome-scale metabolic model of Gluconacetobacter diazotrophicus (strain ATCC 49037 / DSM 5601 / PAl5). It holds 833 reactions and 673 genes.

reaction | equation | compartment | EC | gene rule | PMID
MNXR64040_i | H(+) + a cis,cis-delta7,19-3-oxo-C38:2-[acp] + NADPH ⇌ a cis,cis-delta7,19-3-hydroxyC38:2-[acp] + NADP(+) | intracellular | 1.1.1.100 | MetaCyc_GJPS_228_MONOMER or MetaCyc_GJPS_238_MONOMER or MetaCyc_GJPS_268_MONOMER or MetaCyc_GJPS_1923_MONOMER or MetaCyc_GJPS_2679_MONOMER or MetaCyc_GJPS_2810_MONOMER or MetaCyc_GJPS_2990_MONOMER or MetaCyc_GJPS_3053_MONOMER | -
MNXR21510_i | H(+) + a 3-oxo-pimelyl-[acp] methyl ester + NADPH ⇌ a 3R-hydroxypimelyl-[acp] methyl ester + NADP(+) | intracellular | 1.1.1.100 | MetaCyc_GJPS_228_MONOMER or MetaCyc_GJPS_238_MONOMER or MetaCyc_GJPS_268_MONOMER or MetaCyc_GJPS_1923_MONOMER or MetaCyc_GJPS_2679_MONOMER or MetaCyc_GJPS_2810_MONOMER or MetaCyc_GJPS_2990_MONOMER or MetaCyc_GJPS_3053_MONOMER | -
MNXR21511_i | a 3R-hydroxypimelyl-[acp] methyl ester ⇌ an enoylpimelyl-[acp] methyl ester + H2O | intracellular | 4.2.1.59 | - | -
MNXR21512_i | H(+) + an enoylpimelyl-[acp] methyl ester + NADPH ⇌ a pimelyl-[acp] methyl ester + NADP(+) | intracellular | 1.3.1.10 | MetaCyc_GJPS_3290_MONOMER | -
MNXR21513_i | H(+) + a pimelyl-[acp] + methanol ⇌ a pimelyl-[acp] methyl ester + H2O | intracellular | 3.1.1.85 | - | -
MNXR19616_i | H(+) + NADPH + a 3-oxoacyl-[acp] ⇌ NADP(+) + a (3R)-3-hydroxyacyl-[acyl-carrier protein] | intracellular | 1.1.1.100 | MetaCyc_GJPS_228_MONOMER or MetaCyc_GJPS_238_MONOMER or MetaCyc_GJPS_268_MONOMER or MetaCyc_GJPS_1923_MONOMER or MetaCyc_GJPS_2437_MONOMER or MetaCyc_GJPS_2679_MONOMER or MetaCyc_GJPS_2810_MONOMER or MetaCyc_GJPS_2990_MONOMER or MetaCyc_GJPS_3053_MONOMER | -
MNXR19611_i | H2O + a trans-2-enoyl-[acyl-carrier protein] ⇌ a (3R)-3-hydroxyacyl-[acyl-carrier protein] | intracellular | 4.2.1.59 | MetaCyc_GJPS_2437_MONOMER | -
MNXR64024_i | H(+) + a cis,cis-delta5,23-3-oxo-C42:2-[acp] + NADPH ⇌ a cis,cis-delta5,23-3-hydroxyC42:2-[acp] + NADP(+) | intracellular | 1.1.1.100 | MetaCyc_GJPS_228_MONOMER or MetaCyc_GJPS_238_MONOMER or MetaCyc_GJPS_268_MONOMER or MetaCyc_GJPS_1923_MONOMER or MetaCyc_GJPS_2679_MONOMER or MetaCyc_GJPS_2810_MONOMER or MetaCyc_GJPS_2990_MONOMER or MetaCyc_GJPS_3053_MONOMER | -
MNXR64017_i | H(+) + a cis,cis-delta15,33-3-oxo-C52:2-[acp] + NADPH ⇌ a cis,cis-delta15,33-3-hydroxy C52:2-[acp] + NADP(+) | intracellular | 1.1.1.100 | MetaCyc_GJPS_228_MONOMER or MetaCyc_GJPS_238_MONOMER or MetaCyc_GJPS_268_MONOMER or MetaCyc_GJPS_1923_MONOMER or MetaCyc_GJPS_2679_MONOMER or MetaCyc_GJPS_2810_MONOMER or MetaCyc_GJPS_2990_MONOMER or MetaCyc_GJPS_3053_MONOMER | -
MNXR64080_i | H(+) + a cis-delta5-3-oxo-C24:1-[acp] + NADPH ⇌ a cis-delta5-3-hydroxyC24:1-[acp] + NADP(+) | intracellular | 1.1.1.100 | - | -
MNXR64056_i | H(+) + a cis,cis-delta7,25-3-oxo-C44:2-[acp] + NADPH ⇌ a cis,cis-delta7,25-3-hydroxyC44:2-[acp] + NADP(+) | intracellular | 1.1.1.100 | MetaCyc_GJPS_228_MONOMER or MetaCyc_GJPS_238_MONOMER or MetaCyc_GJPS_268_MONOMER or MetaCyc_GJPS_1923_MONOMER or MetaCyc_GJPS_2679_MONOMER or MetaCyc_GJPS_2810_MONOMER or MetaCyc_GJPS_2990_MONOMER or MetaCyc_GJPS_3053_MONOMER | -
MNXR36761_i | H2O + NADP(+) + 6-methoxy-2-octaprenylhydroquinone ⇌ H(+) + 2-methoxy-6-(all-trans-octaprenyl)phenol + dioxygen + NADPH | intracellular | 1.14.13.- | MetaCyc_GJPS_2391_MONOMER | -
MNXR61914_i | 2 H2O + 4 ferricytochrome c ⇌ 4 a reduced c-type cytochrome + dioxygen | intracellular | 1.9.3.1 | MetaCyc_GJPS_2138_MONOMER or MetaCyc_GJPS_2636_MONOMER or MetaCyc_GJPS_2637_MONOMER or MetaCyc_GJPS_2638_MONOMER | -
MNXR61471_i | 7 H(+) + nitrite + 6 a reduced c-type cytochrome ⇌ NH4(+) + 2 H2O + 6 ferricytochrome c | intracellular | 1.7.2.2 | - | -
MNXR61915_i | 2 H2O + 2 ferricytochrome c ⇌ 2 a reduced c-type cytochrome + hydrogen peroxide | intracellular | 1.11.1.5 | MetaCyc_GJPS_2101_MONOMER or MetaCyc_GJPS_2517_MONOMER | -
MNXR61976_i | H2O + 2 ferricytochrome c + hydroxylamine ⇌ 5 H(+) + nitrite + 2 a reduced c-type cytochrome | intracellular | 1.7.2.- | - | -
MNXR63084_i | a reduced c-type cytochrome + an oxidized cytochrome c554 ⇌ a reduced cytochrome c554 + ferricytochrome c | intracellular | - | - | -
MNXR61449_i | 2 a reduced c-type cytochrome + L-glutamine residue ⇌ an ubiquinol + 2 ferricytochrome c | intracellular | 1.10.2.2 | MetaCyc_GJPS_556_MONOMER or MetaCyc_GJPS_2418_MONOMER or MetaCyc_GJPS_3234_MONOMER | -
MNXR63900_i | L-glutamine residue + sn-glycerol 3-phosphate(2-) ⇌ an ubiquinol + glycerone phosphate | intracellular | 1.1.5.3 | MetaCyc_GJPS_269_MONOMER or MetaCyc_GJPS_1783_MONOMER | -
MNXR62271_i | ethanol + L-glutamine residue ⇌ an ubiquinol + acetaldehyde | intracellular | 1.1.5.5 | MetaCyc_GJPS_871_MONOMER or MetaCyc_GJPS_913_MONOMER or MetaCyc_GJPS_1554_MONOMER or MetaCyc_GJPS_1820_MONOMER or MetaCyc_GJPS_1886_MONOMER or MetaCyc_GJPS_2077_MONOMER or MetaCyc_GJPS_2078_MONOMER or MetaCyc_GJPS_2496_MONOMER or MetaCyc_GJPS_2514_MONOMER or MetaCyc_GJPS_3338_MONOMER | -
MNXR61961_i | beta-D-glucose + L-glutamine residue ⇌ an ubiquinol + D-glucono-1,5-lactone | intracellular | 1.1.5.2 | MetaCyc_GJPS_331_MONOMER or MetaCyc_GJPS_546_MONOMER or MetaCyc_GJPS_3336_MONOMER | -
MNXR63948_i | (S)-dihydroorotate + L-glutamine residue ⇌ an ubiquinol + orotate | intracellular | 1.3.5.2, 1.3.99.11 | MetaCyc_GJPS_873_MONOMER | -
MNXR63906_i | 4 H(+) + 2 H2O + 2 L-glutamine residue ⇌ 4 H(+) + 2 an ubiquinol + dioxygen | intracellular | 1.10.3.- | MetaCyc_GJPS_542_MONOMER or MetaCyc_GJPS_2071_MONOMER or MetaCyc_GJPS_2072_MONOMER | -
MNXR62587_i | 5 H(+) + 2 H2O + 2 L-glutamine residue ⇌ 5 H(+) + 2 an ubiquinol + dioxygen | intracellular | 1.10.3.10, 1.10.3.11 | MetaCyc_GJPS_2071_MONOMER or MetaCyc_GJPS_2072_MONOMER | -
MNXR63907_i | 8 H(+) + 2 H2O + 2 L-glutamine residue ⇌ 8 H(+) + 2 an ubiquinol + dioxygen | intracellular | 1.10.3.10 | MetaCyc_GJPS_2069_MONOMER or MetaCyc_GJPS_2070_MONOMER | -
MNXR64189_i | succinate(2-) + L-glutamine residue ⇌ an ubiquinol + fumarate(2-) | intracellular | 1.3.5.1 | MetaCyc_GJPS_1426_MONOMER or MetaCyc_GJPS_1427_MONOMER or MetaCyc_GJPS_1429_MONOMER | -
MNXR62394_i | H2O + pyruvate + L-glutamine residue ⇌ CO(2) + an ubiquinol + acetate | intracellular | 1.2.5.1 | MetaCyc_GJPS_1977_MONOMER | -
MNXR61470_i | a reduced electron-transfer flavoprotein + L-glutamine residue ⇌ an ubiquinol + an oxidized electron-transfer flavoprotein | intracellular | 1.5.5.1 | MetaCyc_GJPS_1300_MONOMER | -
MNXR63912_i | H(+) + NADH(2-) + L-glutamine residue ⇌ an ubiquinol + NAD(+) | intracellular | 1.6.5.3, 1.6.5.9 | MetaCyc_GJPS_318_MONOMER or MetaCyc_GJPS_2511_MONOMER or MetaCyc_GJPS_3082_MONOMER or MetaCyc_GJPS_3084_MONOMER or MetaCyc_GJPS_3085_MONOMER or MetaCyc_GJPS_3087_MONOMER or MetaCyc_GJPS_3089_MONOMER or MetaCyc_GJPS_3090_MONOMER | -
MNXR62045_i | 5 H(+) + NADH(2-) + L-glutamine residue ⇌ 4 H(+) + an ubiquinol + NAD(+) | intracellular | 1.6.5.3 | MetaCyc_GJPS_318_MONOMER or MetaCyc_GJPS_2510_MONOMER or MetaCyc_GJPS_2511_MONOMER or MetaCyc_GJPS_3082_MONOMER or MetaCyc_GJPS_3084_MONOMER or MetaCyc_GJPS_3085_MONOMER or MetaCyc_GJPS_3087_MONOMER or MetaCyc_GJPS_3089_MONOMER or MetaCyc_GJPS_3090_MONOMER | -
MNXR63940_i | nitrite + H2O + L-glutamine residue ⇌ an ubiquinol + nitrate | intracellular | 1.7.99.4 | MetaCyc_GJPS_573_MONOMER | -
MNXR62049_i | nitrite + ferricytochrome ⇌ nitrate + ferrocytochrome | intracellular | 1.9.6.1 | MetaCyc_GJPS_573_MONOMER | -
MNXR52426_i | 2 H(+) + nitrite + H2O + a menaquinone ⇌ 2 H(+) + nitrate + a menaquinol | intracellular | 1.7.5.1 | MetaCyc_GJPS_573_MONOMER | -
MNXR52452_i | a menaquinol + oxaloacetate ⇌ a menaquinone + (S)-malate | intracellular | 1.1.5.4 | MetaCyc_GJPS_2200_MONOMER | -
MNXR52141_i | S-adenosyl-L-homocysteine + a menaquinone ⇌ a demethylmenaquinone + S-adenosyl-L-methionine | intracellular | 2.1.1.-, 2.1.1.163 | MetaCyc_GJPS_200_MONOMER | -
MNXR49860_i | H(+) + S-adenosyl-L-homocysteine + 5'-deoxyadenosine + L-methionine zwitterion + an unsulfurated sulfur acceptor + 2-methylthio-N-6-isopentyl adenosine-37 tRNA ⇌ 2 S-adenosyl-L-methionine + N-6-isopentyl adenosine-37 tRNA + S-sulfanyl-[acceptor] | intracellular | 2.8.1.- | MetaCyc_GJPS_1428_MONOMER or MetaCyc_GJPS_1877_MONOMER | -
MNXR49040_i | H(+) + biotin + 2 5'-deoxyadenosine + 2 L-methionine zwitterion + an unsulfurated sulfur acceptor ⇌ dethiobiotin(1-) + 2 S-adenosyl-L-methionine + S-sulfanyl-[acceptor] | intracellular | 2.8.1.6 | MetaCyc_GJPS_3000_MONOMER | -
MNXR49618_i | an L-cysteine desulfurase + S-sulfanyl-[acceptor] ⇌ an [L-cysteine desulfurase]-S-sulfanyl-L-cysteine + a sulfur acceptor | intracellular | - | MetaCyc_GJPS_454_MONOMER or MetaCyc_GJPS_622_MONOMER or MetaCyc_GJPS_2412_MONOMER or MetaCyc_GJPS_2413_MONOMER or MetaCyc_GJPS_3109_MONOMER | -
MNXR22265_i | AMP + an L-cysteine desulfurase + a thiocarboxy-adenylated-[ThiS-Protein] ⇌ an [L-cysteine desulfurase]-S-sulfanyl-L-cysteine + a carboxy-adenylated-[ThiS sulfur-carrier protein] | intracellular | - | - | -
MNXR24160_i | L-cysteine zwitterion + an L-cysteine desulfurase ⇌ L-alanine zwitterion + an [L-cysteine desulfurase]-S-sulfanyl-L-cysteine | intracellular | 2.8.1.7 | MetaCyc_GJPS_454_MONOMER or MetaCyc_GJPS_622_MONOMER or MetaCyc_GJPS_2412_MONOMER or MetaCyc_GJPS_2413_MONOMER or MetaCyc_GJPS_3109_MONOMER | -
MNXR49832_i | L-cysteine zwitterion + a [ThiI sulfur-carrier protein]-L-cysteine ⇌ a [ThiI sulfur-carrier protein]-S-sulfanylcysteine + L-alanine zwitterion | intracellular | 2.8.1.7 | MetaCyc_GJPS_454_MONOMER or MetaCyc_GJPS_622_MONOMER or MetaCyc_GJPS_2412_MONOMER or MetaCyc_GJPS_2413_MONOMER or MetaCyc_GJPS_3109_MONOMER | -
MNXR24016_i | a ThiI sulfur-carrier protein + AMP + a thiocarboxy-adenylated-[ThiS-Protein] ⇌ a [ThiI sulfur-carrier protein]-S-sulfanylcysteine + a carboxy-adenylated-[ThiS sulfur-carrier protein] | intracellular | - | - | -
MNXR24017_i | diphosphate(3-) + a carboxy-adenylated-[ThiS sulfur-carrier protein] ⇌ a ThiS sulfur-carrier protein + ATP | intracellular | 2.7.7.73 | - | -
MNXR24802_i | 2-iminoacetate + 1-deoxy-D-xylulose 5-phosphate(2-) + a thiocarboxy-adenylated-[ThiS-Protein] ⇌ a ThiS sulfur-carrier protein + 2 H2O + (R,Z)- 2-(2-carboxy-4-methylthiazol-5(2H)-ylidene)ethyl phosphate | intracellular | 2.8.1.10 | MetaCyc_GJPS_1814_MONOMER | -
MNXR62641_i | 2 H(+) + 2-Methyl-4-amino-5-hydroxymethylpyrimidine diphosphate + (R,Z)- 2-(2-carboxy-4-methylthiazol-5(2H)-ylidene)ethyl phosphate ⇌ diphosphate(3-) + CO(2) + thiamine(1+) monophosphate(2-) | intracellular | 2.5.1.3 | MetaCyc_GJPS_518_MONOMER or MetaCyc_GJPS_1815_MONOMER | -
MNXR20389_i | glycine + a [glycine-cleavage complex H protein] N6-lipoyl-L-lysine ⇌ a [glycine-cleavage complex H protein] N6-aminomethyldihydrolipoyl-L-lysine + CO(2) | intracellular | 1.4.4.2 | MetaCyc_GJPS_2357_MONOMER | -
MNXR20390_i | a [glycine-cleavage complex H protein] N6-aminomethyldihydrolipoyl-L-lysine + (6S)-5,6,7,8-tetrahydrofolate ⇌ a [glycine-cleavage complex H protein] N6-dihydrolipoyl-L-lysine + NH4(+) + (6R)-5,10-methylenetetrahydrofolate | intracellular | 2.1.2.10 | MetaCyc_GJPS_2357_MONOMER | -
MNXR23378_i | H(+) + NADH(2-) + a [glycine-cleavage complex H protein] N6-lipoyl-L-lysine ⇌ a [glycine-cleavage complex H protein] N6-dihydrolipoyl-L-lysine + NAD(+) | intracellular | 1.8.1.4 | MetaCyc_GJPS_2357_MONOMER | -
MNXR64144_i | H2O + fatty aldehyde + NAD(+) ⇌ 2 H(+) + NADH(2-) + a 2,3,4-saturated fatty acid | intracellular | 1.2.1.- | - | -
MNXR61858_i | diphosphate(3-) + AMP + a 2,3,4-saturated fatty acyl CoA ⇌ CoA + ATP + a 2,3,4-saturated fatty acid | intracellular | 6.2.1.3 | MetaCyc_GJPS_2972_MONOMER | -
MNXR6913_i | H(+) + NADH(2-) + D-ribulose ⇌ D-ribitol + NAD(+) | intracellular | 1.1.1.56 | MetaCyc_GJPS_2683_MONOMER | -
glycine:NAD+ oxidoreductase (deaminating) | H2O + glycine + NAD(+) ⇌ H(+) + NADH(2-) + NH4(+) + glyoxylate | intracellular | 1.4.1.1, 1.4.1.10 | MetaCyc_GJPS_2355_MONOMER | -
MNXR22522_i | 2 H2O + acetyl-CoA(4-) ⇌ 5 H(+) + CoA + glyoxylate | intracellular | - | - | -
MNXR62931_i | H(+) + 2-iminoacetate + H2O ⇌ NH4(+) + glyoxylate | intracellular | 1.4.3.19 | - | -
MNXR3074_i | D-threo-isocitrate(3-) ⇌ succinate(2-) + glyoxylate | intracellular | 4.1.3.1 | MetaCyc_GJPS_2490_MONOMER | -
MNXR64187_i | ADP + phosphate + succinyl-CoA ⇌ CoA + succinate(2-) + ATP | intracellular | 6.2.1.5 | MetaCyc_GJPS_2998_MONOMER | -
MNXR64188_i | H(+) + CoA + succinate(2-) + GTP ⇌ GDP(2-) + phosphate + succinyl-CoA | intracellular | 6.2.1.4 | MetaCyc_GJPS_2998_MONOMER | -
MNXR63213_i | CoA + 3-oxoadipyl-CoA(5-) ⇌ acetyl-CoA(4-) + succinyl-CoA | intracellular | 2.3.1.174 | MetaCyc_GJPS_1262_MONOMER | -
MNXR61836_i | H(+) + glycine + succinyl-CoA ⇌ CoA + CO(2) + 5-aminolevulinate | intracellular | 2.3.1.37 | MetaCyc_GJPS_2339_MONOMER | -
MNXR22038_i | H(+) + a reduced hydrogenase 3 + CO(2) ⇌ an oxidized hydrogenase 3 + formate | intracellular | - | MetaCyc_GJPS_1162_MONOMER | -
MNXR62576_i | 2 H(+) + a reduced hydrogenase 3 ⇌ an oxidized hydrogenase 3 + H2 | intracellular | - | - | -
MNXR62035_i | 8 H(+) + a reduced nitrogenase + dinitrogen ⇌ an oxidized nitrogenase + 2 NH4(+) + H2 | intracellular | - | MetaCyc_GJPS_442_MONOMER | -
MNXR20351_i | an oxidized nitrogenase + a reduced nitrogenase-reductase + 16 ATP ⇌ an oxidized nitrogenase-reductase + a reduced nitrogenase + 16 ADP + 16 phosphate | intracellular | - | MetaCyc_GJPS_442_MONOMER | -
MNXR61945_i | an oxidized nitrogenase-reductase + 8 reduced ferredoxin ⇌ a reduced nitrogenase-reductase + 8 oxidized ferredoxin | intracellular | - | MetaCyc_GJPS_442_MONOMER | -
Ferredoxin:NADP+ oxidoreductase | H(+) + 2 reduced ferredoxin + NADP(+) ⇌ 2 oxidized ferredoxin + NADPH | intracellular | 1.18.1.2 | MetaCyc_GJPS_2255_MONOMER | -
MNXR61480_i | CO(2) + 2 reduced ferredoxin + succinyl-CoA ⇌ CoA + 2 oxidized ferredoxin + 2-oxoglutarate | intracellular | 1.2.7.3 | - | -
MNXR19607_i | 2 H(+) + a [2-oxoglutarate dehydrogenase E2 protein] N6-lipoyl-L-lysine + 2-oxoglutarate ⇌ a [2-oxoglutarate dehydrogenase E2 protein] N6-S-succinyldihydrolipoyl-L-lysine + CO(2) | intracellular | 1.2.4.2 | MetaCyc_GJPS_426_MONOMER or MetaCyc_GJPS_1439_MONOMER or MetaCyc_GJPS_1440_MONOMER or MetaCyc_GJPS_1441_MONOMER or MetaCyc_GJPS_2545_MONOMER or MetaCyc_GJPS_2546_MONOMER or MetaCyc_GJPS_2547_MONOMER | -
MNXR63852_i | H(+) + a [2-oxoglutarate dehydrogenase E2 protein] N6-dihydrolipoyl-L-lysine + succinyl-CoA ⇌ CoA + a [2-oxoglutarate dehydrogenase E2 protein] N6-S-succinyldihydrolipoyl-L-lysine | intracellular | 2.3.1.61 | MetaCyc_GJPS_1439_MONOMER or MetaCyc_GJPS_1440_MONOMER or MetaCyc_GJPS_1441_MONOMER or MetaCyc_GJPS_2545_MONOMER or MetaCyc_GJPS_2546_MONOMER or MetaCyc_GJPS_2547_MONOMER | -
MNXR62640_i | 2 H(+) + 2-Methyl-4-amino-5-hydroxymethylpyrimidine diphosphate + 2-(2-carboxy-4-methylthiazol-5-yl)ethyl phosphate ⇌ diphosphate(3-) + CO(2) + thiamine(1+) monophosphate(2-) | intracellular | 2.5.1.3 | MetaCyc_GJPS_518_MONOMER or MetaCyc_GJPS_1815_MONOMER | -
pyruvate carboxy-lyase (acetaldehyde-forming) | H(+) + pyruvate ⇌ CO(2) + acetaldehyde | intracellular | 4.1.1.1, 4.1.1.7, 4.1.1.72, 4.1.1.74, 4.1.1.82 | MetaCyc_GJPS_426_MONOMER | -
MNXR1047_i | 2 H2O + acetaldehyde ⇌ hydrogen peroxide + ethanol | intracellular | 1.11.1.6 | MetaCyc_GJPS_85_MONOMER or MetaCyc_GJPS_473_MONOMER | -
MNXR24125_i | H(+) + pyruvate + acetaldehyde ⇌ acetoin + CO(2) | intracellular | - | MetaCyc_GJPS_178_MONOMER | -
acetyl-CoA:acetoin O-acetyltransferase | H(+) + NADH(2-) + acetyl-CoA(4-) + acetaldehyde ⇌ CoA + acetoin + NAD(+) | intracellular | 2.3.1.190 | - | -
MNXR24604_i | 2 acetaldehyde ⇌ acetoin | intracellular | - | MetaCyc_GJPS_178_MONOMER | -
MNXR22345_i | H(+) + NADH(2-) + 3-[(3aS,4S,5R,7aS)-5-hydroxy-7a-methyl-1-oxo-octahydro-1H-inden-4-yl]-3-oxopropanoyl-CoA ⇌ NAD(+) + 3-[(3aS,4S,5R,7aS)-5-hydroxy-7a-methyl-1-oxo-octahydro-1H-inden-4-yl]-3-hydroxypropanoyl-CoA | intracellular | 1.1.1.35 | - | -
MNXR22344_i | H2O + (2E)-3-[(3aS,4S,5R,7aS)-5-hydroxy-7a-methyl-1-oxo-octahydro-1H-inden-4-yl]prop-2-enoyl-CoA ⇌ 3-[(3aS,4S,5R,7aS)-5-hydroxy-7a-methyl-1-oxo-octahydro-1H-inden-4-yl]-3-hydroxypropanoyl-CoA | intracellular | 4.2.1.- | - | -
MNXR62675_i | H(+) + NADH(2-) + propanoyl-CoA ⇌ CoA + NAD(+) + propanal | intracellular | 1.2.1.- | - | -
androstan-3alpha,17beta-diol:NAD+ oxidoreductase | H(+) + NADH(2-) + 17beta-hydroxy-5alpha-androstan-3-one ⇌ androstane-3alpha,17beta-diol + NAD(+) | intracellular | 1.1.1.53 | MetaCyc_GJPS_2625_MONOMER | -
MNXR20704_i | H2O + octanal + NAD(+) ⇌ 2 H(+) + NADH(2-) + octanoate | intracellular | 1.2.1.3 | MetaCyc_GJPS_317_MONOMER or MetaCyc_GJPS_467_MONOMER or MetaCyc_GJPS_647_MONOMER or MetaCyc_GJPS_827_MONOMER or MetaCyc_GJPS_1309_MONOMER or MetaCyc_GJPS_1553_MONOMER or MetaCyc_GJPS_3340_MONOMER | -
MNXR22914_i | H(+) + NADH(2-) + 3-methylthiopropanal ⇌ 3-methylthiopropanol + NAD(+) | intracellular | 1.1.1.1 | MetaCyc_GJPS_871_MONOMER or MetaCyc_GJPS_913_MONOMER or MetaCyc_GJPS_1554_MONOMER or MetaCyc_GJPS_1820_MONOMER or MetaCyc_GJPS_1886_MONOMER or MetaCyc_GJPS_2077_MONOMER or MetaCyc_GJPS_2078_MONOMER or MetaCyc_GJPS_2496_MONOMER or MetaCyc_GJPS_2514_MONOMER or MetaCyc_GJPS_3338_MONOMER | -
Secondary_alcohol:NAD+ oxidoreductase | H(+) + NADH(2-) + ketone ⇌ a secondary alcohol + NAD(+) | intracellular | 1.1.1.1, 1.1.1.- | MetaCyc_GJPS_165_MONOMER or MetaCyc_GJPS_871_MONOMER or MetaCyc_GJPS_913_MONOMER or MetaCyc_GJPS_1554_MONOMER or MetaCyc_GJPS_1820_MONOMER or MetaCyc_GJPS_1886_MONOMER or MetaCyc_GJPS_2077_MONOMER or MetaCyc_GJPS_2078_MONOMER or MetaCyc_GJPS_2496_MONOMER or MetaCyc_GJPS_2514_MONOMER or MetaCyc_GJPS_3338_MONOMER | -
MNXR64148_i | H2O + fatty aldehyde + NAD(+) ⇌ 2 H(+) + NADH(2-) + a straight chain 2,3,4-saturated fatty acid | intracellular | 1.2.1.- | - | -
MNXR64149_i | diphosphate(3-) + AMP + a straight chain 2,3,4-saturated fatty acyl CoA ⇌ CoA + ATP + a straight chain 2,3,4-saturated fatty acid | intracellular | 6.2.1.- | MetaCyc_GJPS_2972_MONOMER | -
MNXR21100_i | H(+) + NADH(2-) + 3-methoxy-4-hydroxyphenylglycolaldehyde ⇌ 3-methoxy-4-hydroxyphenylglycol + NAD(+) | intracellular | 1.1.1.1 | MetaCyc_GJPS_871_MONOMER or MetaCyc_GJPS_913_MONOMER or MetaCyc_GJPS_1554_MONOMER or MetaCyc_GJPS_1820_MONOMER or MetaCyc_GJPS_1886_MONOMER or MetaCyc_GJPS_2077_MONOMER or MetaCyc_GJPS_2078_MONOMER or MetaCyc_GJPS_2496_MONOMER or MetaCyc_GJPS_2514_MONOMER or MetaCyc_GJPS_3338_MONOMER | -
RXN66-478 | phytol + NAD(+) ⇌ phytenal: C20H38O + NADH(2-) + H(+) | intracellular | - | MetaCyc_GJPS_871_MONOMER or MetaCyc_GJPS_913_MONOMER or MetaCyc_GJPS_1554_MONOMER or MetaCyc_GJPS_1820_MONOMER or MetaCyc_GJPS_1886_MONOMER or MetaCyc_GJPS_2077_MONOMER or MetaCyc_GJPS_2078_MONOMER or MetaCyc_GJPS_2496_MONOMER or MetaCyc_GJPS_2514_MONOMER or MetaCyc_GJPS_3338_MONOMER | -
RXN66-479 | phytenal: C20H38O + NAD(+) + H2O ⇌ phytenate: C20H37O2 + NADH(2-) + 2 H(+) | intracellular | - | - | -
MNXR22689_i | H(+) + NADH(2-) + 3-indoleglycolaldehyde ⇌ NAD(+) + indole-3-glycol | intracellular | 1.1.1.1 | MetaCyc_GJPS_871_MONOMER or MetaCyc_GJPS_913_MONOMER or MetaCyc_GJPS_1554_MONOMER or MetaCyc_GJPS_1820_MONOMER or MetaCyc_GJPS_1886_MONOMER or MetaCyc_GJPS_2077_MONOMER or MetaCyc_GJPS_2078_MONOMER or MetaCyc_GJPS_2496_MONOMER or MetaCyc_GJPS_2514_MONOMER or MetaCyc_GJPS_3338_MONOMER | -
MNXR22917_i | H(+) + NADH(2-) + a [2-oxoglutarate dehydrogenase E2 protein] N6-lipoyl-L-lysine ⇌ a [2-oxoglutarate dehydrogenase E2 protein] N6-dihydrolipoyl-L-lysine + NAD(+) | intracellular | 1.8.1.4 | MetaCyc_GJPS_1439_MONOMER or MetaCyc_GJPS_1440_MONOMER or MetaCyc_GJPS_1441_MONOMER or MetaCyc_GJPS_2545_MONOMER or MetaCyc_GJPS_2546_MONOMER or MetaCyc_GJPS_2547_MONOMER | -
MNXR22890_i | H(+) + NADH(2-) + isobutyraldehyde ⇌ isobutanol + NAD(+) | intracellular | 1.1.1.1 | MetaCyc_GJPS_871_MONOMER or MetaCyc_GJPS_913_MONOMER or MetaCyc_GJPS_1554_MONOMER or MetaCyc_GJPS_1820_MONOMER or MetaCyc_GJPS_1886_MONOMER or MetaCyc_GJPS_2077_MONOMER or MetaCyc_GJPS_2078_MONOMER or MetaCyc_GJPS_2496_MONOMER or MetaCyc_GJPS_2514_MONOMER or MetaCyc_GJPS_3338_MONOMER | -
MNXR61625_i | CoA + 2-oxoglutarate + NAD(+) ⇌ NADH(2-) + CO(2) + succinyl-CoA | intracellular | - | MetaCyc_GJPS_1439_MONOMER or MetaCyc_GJPS_1440_MONOMER or MetaCyc_GJPS_1441_MONOMER or MetaCyc_GJPS_2545_MONOMER or MetaCyc_GJPS_2546_MONOMER or MetaCyc_GJPS_2547_MONOMER | -
MNXR61879_i | H(+) + CoA + N(2)-(3-carboxylatopropionyl)-L-arginine(1-) ⇌ L-argininium(1+) + succinyl-CoA | intracellular | 2.3.1.109 | - | -
MNXR64196_i | H2O + (S)-2,3,4,5-tetrahydrodipicolinate(2-) + succinyl-CoA ⇌ CoA + L-2-succinylamino-6-oxoheptanedioate(3-) | intracellular | 2.3.1.117 | MetaCyc_GJPS_2171_MONOMER | -
MNXR61980_i | CoA + O-succinyl-L-homoserinate(1-) ⇌ L-homoserine zwitterion + succinyl-CoA | intracellular | 2.3.1.46 | - | -
MNXR64155_i | acetoacetate + succinyl-CoA ⇌ succinate(2-) + acetoacetyl-CoA | intracellular | 2.8.3.5 | - | -
MNXR61851_i | CoA + acetoacetyl-CoA ⇌ 2 acetyl-CoA(4-) | intracellular | 2.3.1.9 | MetaCyc_GJPS_1262_MONOMER | -
MNXR62028_i | CoA + 2-methylacetoacetyl-CoA(4-) ⇌ acetyl-CoA(4-) + propanoyl-CoA | intracellular | 2.3.1.9 | MetaCyc_GJPS_1262_MONOMER | -
MNXR62625_i | CoA + β-ketovaleryl-CoA ⇌ acetyl-CoA(4-) + propanoyl-CoA | intracellular | 2.3.1.9 | MetaCyc_GJPS_1262_MONOMER | -
MNXR61460_i | H(+) + NADH(2-) + bicarbonate + propanoyl-CoA ⇌ CoA + H2O + 2-methyl-3-oxopropanoate + NAD(+) | intracellular | 1.2.1.27 | MetaCyc_GJPS_371_MONOMER | -
MNXR22908_i | H(+) + NADH(2-) + 2-methylbutanal ⇌ 2-methylbutan-1-ol + NAD(+) | intracellular | 1.1.1.1 | MetaCyc_GJPS_871_MONOMER or MetaCyc_GJPS_913_MONOMER or MetaCyc_GJPS_1554_MONOMER or MetaCyc_GJPS_1820_MONOMER or MetaCyc_GJPS_1886_MONOMER or MetaCyc_GJPS_2077_MONOMER or MetaCyc_GJPS_2078_MONOMER or MetaCyc_GJPS_2496_MONOMER or MetaCyc_GJPS_2514_MONOMER or MetaCyc_GJPS_3338_MONOMER | -
MNXR37199_i | H(+) + NADH(2-) + 2D-2,3,5/4,6-pentahydroxycyclohexanone ⇌ myo-inositol + NAD(+) | intracellular | 1.1.1.18 | MetaCyc_GJPS_372_MONOMER | -
MNXR22552_i | NADH(2-) + CO(2) + D-ribulose 5-phosphate(2-) ⇌ 6-phosphonatooxy-D-gluconate + NAD(+) | intracellular | 1.1.1.- | - | -
MNXR62331_i | H(+) + NADH(2-) + bicarbonate + propanoyl-CoA ⇌ CoA + H2O + NAD(+) + (S)-methylmalonate semialdehyde | intracellular | 1.2.1.27 | - | -
RXN-14056 | (R)-methylmalonate-semialdehyde ⇌ (S)-methylmalonate semialdehyde | intracellular | - | - | -
MNXR21032_i | H(+) + NADH(2-) + (5-hydroxyindol-3-yl)acetaldehyde ⇌ NAD(+) + 5-hydroxytryptophol | intracellular | 1.1.1.1 | MetaCyc_GJPS_871_MONOMER or MetaCyc_GJPS_913_MONOMER or MetaCyc_GJPS_1554_MONOMER or MetaCyc_GJPS_1820_MONOMER or MetaCyc_GJPS_1886_MONOMER or MetaCyc_GJPS_2077_MONOMER or MetaCyc_GJPS_2078_MONOMER or MetaCyc_GJPS_2496_MONOMER or MetaCyc_GJPS_2514_MONOMER or MetaCyc_GJPS_3338_MONOMER | -
MNXR37188_i | H(+) + NADH(2-) + keto-D-fructuronate ⇌ D-mannonate + NAD(+) | intracellular | 1.1.1.57 | MetaCyc_GJPS_3335_MONOMER | -
MNXR61936_i | 2 H(+) + NADH(2-) + sirohydrochlorin ⇌ H(+) + precorrin-2(7-) + NAD(+) | intracellular | 1.3.1.76 | MetaCyc_GJPS_171_MONOMER | -
MNXR6043_i | S-adenosyl-L-homocysteine + precorrin-2(7-) ⇌ S-adenosyl-L-methionine + precorrin-1(8-) | intracellular | 2.1.1.107 | MetaCyc_GJPS_171_MONOMER | -
S-adenosyl-L-methionine:uroporphyrinogen-III C-methyltransferase | H(+) + S-adenosyl-L-homocysteine + precorrin-1(8-) ⇌ S-adenosyl-L-methionine + uroporphyrinogen III(8-) | intracellular | 2.1.1.107 | MetaCyc_GJPS_171_MONOMER | -
S-Adenosyl-L-methionine:unsaturated-phospholipid methyltransferase (cyclizing) | H(+) + S-adenosyl-L-homocysteine + a phospholipid cyclopropane fatty acid ⇌ a phospholipid olefinic fatty acid + S-adenosyl-L-methionine | intracellular | 2.1.1.79 | MetaCyc_GJPS_3389_MONOMER | -
MNXR61903_i | S-adenosyl-L-methionine + peptidyl-glutamate ⇌ a protein-L-glutamate--O5-methyl-ester + S-adenosyl-L-homocysteine | intracellular | 2.1.1.80 | MetaCyc_GJPS_1719_MONOMER or MetaCyc_GJPS_3351_MONOMER | -
MNXR49698_i | S-adenosyl-L-homocysteine + a methylated methyl acceptor ⇌ S-adenosyl-L-methionine + a demethylated methyl acceptor | intracellular | 2.1.1.- | - | -
MNXR19361_i | H(+) + S-adenosyl-L-homocysteine + a protein L-β-isoaspartate α-methyl ester ⇌ S-adenosyl-L-methionine + a [protein]-L-β-isoaspartate | intracellular | 2.1.1.77 | MetaCyc_GJPS_1794_MONOMER | -
MNXR23773_i | H(+) + menaquinol-10 + S-adenosyl-L-homocysteine ⇌ S-adenosyl-L-methionine + demethylmenaquinol-10 | intracellular | 2.1.1.163 | MetaCyc_GJPS_200_MONOMER | -
MNXR23702_i | H(+) + menaquinol-9 + S-adenosyl-L-homocysteine ⇌ S-adenosyl-L-methionine + demethylmenaquinol-9 | intracellular | 2.1.1.163 | MetaCyc_GJPS_200_MONOMER | -
MNXR23774_i | H(+) + menaquinol-11 + S-adenosyl-L-homocysteine ⇌ S-adenosyl-L-methionine + demethylmenaquinol-11 | intracellular | 2.1.1.163 | MetaCyc_GJPS_200_MONOMER | -
MNXR62488_i | H(+) + menaquinol-7 + S-adenosyl-L-homocysteine ⇌ S-adenosyl-L-methionine + demethylmenaquinol-7 | intracellular | 2.1.1.163 | MetaCyc_GJPS_200_MONOMER | -
MNXR63708_i | H(+) + all-trans-Heptaprenyl diphosphate + 1,4-dihydroxy-2-naphthoate ⇌ diphosphate(3-) + CO(2) + demethylmenaquinol-7 | intracellular | 2.5.1.74 | - | -
2-oxo-acid carboxy-lyase (aldehyde-forming) | H(+) + a 2-oxocarboxylate ⇌ CO(2) + aldehyde | intracellular | 4.1.1.1 | MetaCyc_GJPS_178_MONOMER or MetaCyc_GJPS_426_MONOMER | -
MNXR61871_i | H2O + an alkylamine + an oxidized cytochrome c550 ⇌ NH4(+) + aldehyde + a reduced cytochrome c550 | intracellular | 1.4.2.- | MetaCyc_GJPS_278_MONOMER or MetaCyc_GJPS_280_MONOMER or MetaCyc_GJPS_1840_MONOMER or MetaCyc_GJPS_1841_MONOMER | -
aldehyde:NADP+ oxidoreductase | H2O + aldehyde + NADP(+) ⇌ 2 H(+) + NADPH + fatty acid anion | intracellular | 1.2.1.4, 1.2.1.5 | MetaCyc_GJPS_317_MONOMER or MetaCyc_GJPS_467_MONOMER or MetaCyc_GJPS_647_MONOMER or MetaCyc_GJPS_827_MONOMER or MetaCyc_GJPS_1309_MONOMER or MetaCyc_GJPS_1553_MONOMER or MetaCyc_GJPS_3340_MONOMER | -
Acid:protein ligase (AMP-forming) | ATP + fatty acid anion + protein polypeptide chain ⇌ diphosphate(3-) + AMP + an acyl-protein thioester | intracellular | 6.2.1.19 | MetaCyc_GJPS_3051_MONOMER | -
MNXR20784_i | H(+) + canavaninosuccinate + diphosphate(3-) + AMP ⇌ O-ureidohomoserine + ATP + L-aspartate(1-) | intracellular | 6.3.4.5 | MetaCyc_GJPS_1891_MONOMER | -
MNXR23556_i | carbamoyl phosphate(2-) + L-canaline ⇌ O-ureidohomoserine + phosphate | intracellular | 2.1.3.- | MetaCyc_GJPS_1487_MONOMER | -
MNXR55084_i | H(+) + succinate(2-) + Iminoaspartate ⇌ L-aspartate(1-) + fumarate(2-) | intracellular | 1.4.3.-, 1.4.3.16 | MetaCyc_GJPS_578_MONOMER | -
MNXR20684_i | H(+) + 2 H2O + hydrogen peroxide + quinolinate(2-) + phosphate ⇌ dioxygen + L-aspartate(1-) + glycerone phosphate | intracellular | - | MetaCyc_GJPS_577_MONOMER | -
MNXR55516_i | Ubiquinone-8 + sn-glycerol 3-phosphate(2-) ⇌ ubiquinol-8 + glycerone phosphate | intracellular | 1.1.5.3, 1.1.99.5 | MetaCyc_GJPS_269_MONOMER or MetaCyc_GJPS_1783_MONOMER | -